Pentose and glucuronate interconversions in Medicago truncatula
Subsystem of Medicago_truncatula_SEED_model (dengxiao01/model_contorl), a genome-scale metabolic model of Medicago truncatula. It holds 4 reactions and 9 genes.
The model file names no subsystems; reactions are grouped by the subsystem or pathway that their identifiers have in BiGG, VMH, KEGG or MetaCyc, so a group may be only a fragment of its pathway.

1. UTP:alpha-D-glucose-1-phosphate uridylyltransferase (rxn00213_c0), EC 2.7.7.9
   UTP + Glucose-1-phosphate <=> PPi + UDP-glucose  (cytosol_0)
   Genes: Medtr5g077000.2 or Medtr3g064490.1

2. UDP glucose NAD plus 6 oxidoreductase (rxn00211_c0), EC 1.1.1.22
   H2O + 2 NAD + UDP-glucose <=> 2 NADH + 3 H+ + UDPglucuronate  (cytosol_0)
   Genes: Medtr4g109360.2 or Medtr4g082990.1 or Medtr7g012950.1 or Medtr5g043970.1

3. UTP:1-phospho-alpha-D-glucuronate uridylyltransferase (rxn01005_c0), EC 2.7.7.44
   UTP + 1-Phospho-alpha-D-glucuronate <=> PPi + UDPglucuronate  (cytosol_0)
   Genes: Medtr4g094668.1 or Medtr3g088650.1

4. ATP:D-glucuronate 1-phosphotransferase (rxn15209_c0), EC 2.7.1.43
   ATP + beta-D-Glucuronic acid => ADP + H+ + 1-Phospho-alpha-D-glucuronate  (cytosol_0)
   Genes: Medtr6g004430.1

Genes: Medtr4g109360.2, Medtr4g082990.1, Medtr7g012950.1, Medtr5g043970.1, Medtr5g077000.2, Medtr3g064490.1, Medtr4g094668.1, Medtr3g088650.1, Medtr6g004430.1